One subsystem of tarmod (hongzhonglu/AlphaGEM), a genome-scale metabolic model of Saccharomyces cerevisiae S288C: 33 reactions and 24 genes.

reaction | equation | compartment | EC | gene rule | PMID
(1->3)-beta-D-glucan transport | (1->3)-beta-D-glucan [ce] <=> (1->3)-beta-D-glucan [cytosol] | several | - | - | -
choline transport | choline [ce] <=> choline [cytosol] | several | - | Q5AB93 or A0A1D8PGA9 or A0A1D8PS37 or Q5ACZ5 or Q59RL1 or A0A1D8PCS6 or A0A1D8PU37 or A0A1D8PU34 or Q59RL1 or A0A1D8PU37 | -
ATP transport, cytoplasm-cell envelope | ATP [cytosol] <=> ATP [ce] | several | - | - | -
ADP transport, cytoplasm-cell envelope | ADP [cytosol] <=> ADP [ce] | several | - | - | -
H+ transport, cytoplasm-cell envelope | H+ [cytosol] <=> H+ [ce] | several | - | - | -
H2O transport, cytoplasm-cell envelope | H2O [cytosol] <=> H2O [ce] | several | - | unknown gene | -
phosphate transport, cytoplasm-cell envelope | phosphate [cytosol] <=> phosphate [ce] | several | - | A0A1D8PDP9 or A0A1D8PU21 or Q5AGW0 | -
sn-glycero-3-phosphocholine transport, cell envelope-cytoplasm | sn-glycero-3-phosphocholine [ce] <=> sn-glycero-3-phosphocholine [cytosol] | several | - | A0A1D8PN14 or Q59Q30 or Q5A1L6 or A0A1D8PCL5 or A0A1D8PGN2 or Q5A9E8 or A0A1D8PN12 or Q5AP58 or A0A1D8PCW2 or A0A1D8PQL0 or Q59WF2 or A0A1D8PSH1 or Q5AP58 or Q5A6K2 | -
1-(sn-glycero-3-phospho)-1D-myo-inositol transport, cell envelope-cytoplasm | 1-(sn-glycero-3-phospho)-1D-myo-inositol [ce] <=> 1-(sn-glycero-3-phospho)-1D-myo-inositol [cytosol] | several | - | A0A1D8PN14 or Q59Q30 or Q5A1L6 or A0A1D8PCL5 or A0A1D8PGN2 or Q5A9E8 or A0A1D8PN12 or Q5AP58 or A0A1D8PCW2 or A0A1D8PQL0 or Q59WF2 or A0A1D8PSH1 or Q5AP58 or Q5A6K2 | -
palmitate transport, cell envelope-cytoplasm | palmitate [ce] <=> palmitate [cytosol] | several | - | - | -
palmitoleate transport, cell envelope-cytoplasm | palmitoleate [ce] <=> palmitoleate [cytosol] | several | - | - | -
stearate transport, cell envelope-cytoplasm | stearate [ce] <=> stearate [cytosol] | several | - | - | -
oleate transport, cell envelope-cytoplasm | oleate [ce] <=> oleate [cytosol] | several | - | - | -
icosanoyl-CoA transport, cell envelope-cytoplasm | icosanoyl-CoA [ce] <=> icosanoyl-CoA [cytosol] | several | - | - | -
docosanoyl-CoA transport, cell envelope-cytoplasm | docosanoyl-CoA [ce] <=> docosanoyl-CoA [cytosol] | several | - | - | -
tetracosanoyl-CoA transport, cell envelope-cytoplasm | tetracosanoyl-CoA [ce] <=> tetracosanoyl-CoA [cytosol] | several | - | - | -
hexacosanoyl-CoA transport, cell envelope-cytoplasm | hexacosanoyl-CoA [ce] <=> hexacosanoyl-CoA [cytosol] | several | - | - | -
1-phosphatidyl-1D-myo-inositol 4,5-bisphosphate (1-16:0, 2-16:1) transport, cell envelope-cytoplasm | 1-phosphatidyl-1D-myo-inositol 4,5-bisphosphate (1-16:0, 2-16:1) [ce] <=> 1-phosphatidyl-1D-myo-inositol 4,5-bisphosphate (1-16:0, 2-16:1) [cytosol] | several | - | - | -
1-phosphatidyl-1D-myo-inositol 4,5-bisphosphate (1-16:1, 2-16:1) transport, cell envelope-cytoplasm | 1-phosphatidyl-1D-myo-inositol 4,5-bisphosphate (1-16:1, 2-16:1) [ce] <=> 1-phosphatidyl-1D-myo-inositol 4,5-bisphosphate (1-16:1, 2-16:1) [cytosol] | several | - | - | -
1-phosphatidyl-1D-myo-inositol 4,5-bisphosphate (1-18:0, 2-16:1) transport, cell envelope-cytoplasm | 1-phosphatidyl-1D-myo-inositol 4,5-bisphosphate (1-18:0, 2-16:1) [ce] <=> 1-phosphatidyl-1D-myo-inositol 4,5-bisphosphate (1-18:0, 2-16:1) [cytosol] | several | - | - | -
1-phosphatidyl-1D-myo-inositol 4,5-bisphosphate (1-18:1, 2-16:1) transport, cell envelope-cytoplasm | 1-phosphatidyl-1D-myo-inositol 4,5-bisphosphate (1-18:1, 2-16:1) [ce] <=> 1-phosphatidyl-1D-myo-inositol 4,5-bisphosphate (1-18:1, 2-16:1) [cytosol] | several | - | - | -
1-phosphatidyl-1D-myo-inositol 4,5-bisphosphate (1-16:0, 2-18:1) transport, cell envelope-cytoplasm | 1-phosphatidyl-1D-myo-inositol 4,5-bisphosphate (1-16:0, 2-18:1) [ce] <=> 1-phosphatidyl-1D-myo-inositol 4,5-bisphosphate (1-16:0, 2-18:1) [cytosol] | several | - | - | -
1-phosphatidyl-1D-myo-inositol 4,5-bisphosphate (1-16:1, 2-18:1) transport, cell envelope-cytoplasm | 1-phosphatidyl-1D-myo-inositol 4,5-bisphosphate (1-16:1, 2-18:1) [ce] <=> 1-phosphatidyl-1D-myo-inositol 4,5-bisphosphate (1-16:1, 2-18:1) [cytosol] | several | - | - | -
1-phosphatidyl-1D-myo-inositol 4,5-bisphosphate (1-18:0, 2-18:1) transport, cell envelope-cytoplasm | 1-phosphatidyl-1D-myo-inositol 4,5-bisphosphate (1-18:0, 2-18:1) [ce] <=> 1-phosphatidyl-1D-myo-inositol 4,5-bisphosphate (1-18:0, 2-18:1) [cytosol] | several | - | - | -
1-phosphatidyl-1D-myo-inositol 4,5-bisphosphate (1-18:1, 2-18:1) transport, cell envelope-cytoplasm | 1-phosphatidyl-1D-myo-inositol 4,5-bisphosphate (1-18:1, 2-18:1) [ce] <=> 1-phosphatidyl-1D-myo-inositol 4,5-bisphosphate (1-18:1, 2-18:1) [cytosol] | several | - | - | -
1-phosphatidyl-1D-myo-inositol 4-phosphate (1-16:0, 2-16:1) transport, cell envelope-cytoplasm | 1-phosphatidyl-1D-myo-inositol 4-phosphate (1-16:0, 2-16:1) [ce] <=> 1-phosphatidyl-1D-myo-inositol 4-phosphate (1-16:0, 2-16:1) [cytosol] | several | - | - | -
1-phosphatidyl-1D-myo-inositol 4-phosphate (1-16:1, 2-16:1) transport, cell envelope-cytoplasm | 1-phosphatidyl-1D-myo-inositol 4-phosphate (1-16:1, 2-16:1) [ce] <=> 1-phosphatidyl-1D-myo-inositol 4-phosphate (1-16:1, 2-16:1) [cytosol] | several | - | - | -
1-phosphatidyl-1D-myo-inositol 4-phosphate (1-18:0, 2-16:1) transport, cell envelope-cytoplasm | 1-phosphatidyl-1D-myo-inositol 4-phosphate (1-18:0, 2-16:1) [ce] <=> 1-phosphatidyl-1D-myo-inositol 4-phosphate (1-18:0, 2-16:1) [cytosol] | several | - | - | -
1-phosphatidyl-1D-myo-inositol 4-phosphate (1-18:1, 2-16:1) transport, cell envelope-cytoplasm | 1-phosphatidyl-1D-myo-inositol 4-phosphate (1-18:1, 2-16:1) [ce] <=> 1-phosphatidyl-1D-myo-inositol 4-phosphate (1-18:1, 2-16:1) [cytosol] | several | - | - | -
1-phosphatidyl-1D-myo-inositol 4-phosphate (1-16:0, 2-18:1) transport, cell envelope-cytoplasm | 1-phosphatidyl-1D-myo-inositol 4-phosphate (1-16:0, 2-18:1) [ce] <=> 1-phosphatidyl-1D-myo-inositol 4-phosphate (1-16:0, 2-18:1) [cytosol] | several | - | - | -
1-phosphatidyl-1D-myo-inositol 4-phosphate (1-16:1, 2-18:1) transport, cell envelope-cytoplasm | 1-phosphatidyl-1D-myo-inositol 4-phosphate (1-16:1, 2-18:1) [ce] <=> 1-phosphatidyl-1D-myo-inositol 4-phosphate (1-16:1, 2-18:1) [cytosol] | several | - | - | -
1-phosphatidyl-1D-myo-inositol 4-phosphate (1-18:0, 2-18:1) transport, cell envelope-cytoplasm | 1-phosphatidyl-1D-myo-inositol 4-phosphate (1-18:0, 2-18:1) [ce] <=> 1-phosphatidyl-1D-myo-inositol 4-phosphate (1-18:0, 2-18:1) [cytosol] | several | - | - | -
1-phosphatidyl-1D-myo-inositol 4-phosphate (1-18:1, 2-18:1) transport, cell envelope-cytoplasm | 1-phosphatidyl-1D-myo-inositol 4-phosphate (1-18:1, 2-18:1) [ce] <=> 1-phosphatidyl-1D-myo-inositol 4-phosphate (1-18:1, 2-18:1) [cytosol] | several | - | - | -

Genes: Q5AB93, A0A1D8PGA9, A0A1D8PS37, Q5ACZ5, Q59RL1, A0A1D8PCS6, A0A1D8PU37, A0A1D8PU34, A0A1D8PDP9, A0A1D8PU21, Q5AGW0, A0A1D8PN14, Q59Q30, Q5A1L6, A0A1D8PCL5, A0A1D8PGN2, Q5A9E8, A0A1D8PN12, Q5AP58, A0A1D8PCW2, A0A1D8PQL0, Q59WF2, A0A1D8PSH1, Q5A6K2

Subsystem: Transport [c, ce]